Streptomycin biosynthesis in Lacticaseibacillus casei
Subsystem of Lactobacillus casei strain W16 (Tjmoutinho/Lactobacillus), a genome-scale metabolic model of Lacticaseibacillus casei. It holds 7 reactions and 8 genes.
The model file names no subsystems; reactions are grouped by the subsystem or pathway that their identifiers have in BiGG, VMH, KEGG or MetaCyc, so a group may be only a fragment of its pathway.

reaction | equation | compartment | EC | gene rule | PMID
dTTP:alpha-D-glucose-1-phosphate thymidylyltransferase | Glucose-1-phosphate + TTP ⇌ PPi + dTDPglucose | cytosol | 2.7.7.24 | 1582__SBML_DOTUSBML_DOT__peg_._2387 | -
dTDPglucose 4,6-hydro-lyase | dTDPglucose → H2O + dTDP-4-oxo-6-deoxy-D-glucose | cytosol | 4.2.1.46 | 1582__SBML_DOTUSBML_DOT__peg_._1335 or 1582__SBML_DOTUSBML_DOT__peg_._2389 | -
dTDP-4-dehydro-6-deoxy-D-glucose 3,5-epimerase | dTDP-4-oxo-6-deoxy-D-glucose ⇌ dTDP-4-oxo-L-rhamnose | cytosol | 5.1.3.13 | 1582__SBML_DOTUSBML_DOT__peg_._2388 | -
dTDP-6-deoxy-L-mannose:NADP+ 4-oxidoreductase | NADP + dTDP-rhamnose ⇌ NADPH + H+ + dTDP-4-oxo-L-rhamnose | cytosol | 1.1.1.133 | 1582__SBML_DOTUSBML_DOT__peg_._2390 or 1582__SBML_DOTUSBML_DOT__peg_._2390 | -
1D-myo-Inositol 3-phosphate phosphohydrolase | H2O + Inositol 3-phosphate → Phosphate + L-Inositol | cytosol | 3.1.3.25 | 1582__SBML_DOTUSBML_DOT__peg_._724 | -
ATP:streptomycin 6-phosphotransferase | ATP + Streptomycin ⇌ ADP + Streptomycin 6-phosphate | cytosol | 2.7.1.72 | 1582__SBML_DOTUSBML_DOT__peg_._1427 | -
ATP:D-glucose 6-phosphotransferase | ATP + D-Glucose ⇌ ADP + H+ + D-glucose-6-phosphate | cytosol | 2.7.1.1, 2.7.1.2 | 1582__SBML_DOTUSBML_DOT__peg_._103 | -

Genes: 1582__SBML_DOTUSBML_DOT__peg_._2388, 1582__SBML_DOTUSBML_DOT__peg_._1335, 1582__SBML_DOTUSBML_DOT__peg_._2389, 1582__SBML_DOTUSBML_DOT__peg_._2387, 1582__SBML_DOTUSBML_DOT__peg_._724, 1582__SBML_DOTUSBML_DOT__peg_._1427, 1582__SBML_DOTUSBML_DOT__peg_._103, 1582__SBML_DOTUSBML_DOT__peg_._2390